Path2Models BMID000000142633: Pantothenate and CoA biosynthesis
Organism: Mannheimia haemolytica USDA-ARS-USMARC-185
14 reactions and 13 genes.
The model assigns no subsystems; reactions are grouped by the KEGG pathway of their KEGG reaction, so a group may be only a fragment of its pathway. Arrows are two-way because the pipeline did not curate directions.

1. pyruvate:pyruvate acetaldehydetransferase (decarboxylating), EC 2.2.1.6, 4.1.3.18
   H(+) + 2 pyruvate <=> CO(2) + 2-acetyllactate  (intracellular)
   Genes: D648_12880 or D648_12890 or D648_5590 or D648_5600

2. 2,3-Dihydroxy-3-methylbutanoate:NADP+ oxidoreductase (isomerizing), EC 1.1.1.86
   H(+) + 2-acetyllactate + NADPH <=> NADP(+) + 2,3-dihydroxy-3-methylbutanoate  (intracellular)
   Genes: D648_3850

3. 2,3-Dihydroxy-3-methylbutanoate hydro-lyase, EC 4.2.1.9
   2,3-dihydroxy-3-methylbutanoate <=> H2O + 3-methyl-2-oxobutanoate  (intracellular)
   Genes: D648_7520

4. L-Valine:2-oxoglutarate aminotransferase, EC 2.6.1.42, 2.6.1.6
   3-methyl-2-oxobutanoate + L-glutamate <=> L-valine zwitterion + 2-oxoglutarate  (intracellular)
   Genes: D648_18830 or D648_18200

5. N-[(R)-4'-Phosphopantothenoyl]-L-cysteine carboxy-lyase, EC 4.1.1.36
   H(+) + N-[(R)-4-phosphonatopantothenoyl]-L-cysteinate <=> CO(2) + D-pantetheine 4'-phosphate  (intracellular)
   Genes: D648_3290

6. ATP:pantothenate 4'-phosphotransferase, EC 2.7.1.33, 2.7.1.34
   H(+) + D-pantetheine 4'-phosphate + ADP <=> pantetheine + ATP  (intracellular)
   Genes: D648_2020

7. ATP:pantetheine-4'-phosphate adenylyltransferase, EC 2.7.7.3
   H(+) + ATP + D-pantetheine 4'-phosphate <=> diphosphate(3-) + 3'-dephospho-CoA(2-)  (intracellular)
   Genes: D648_17700

8. ATP:dephospho-CoA 3'-phosphotransferase, EC 2.7.1.24
   H(+) + CoA + ADP <=> ATP + 3'-dephospho-CoA(2-)  (intracellular)
   Genes: D648_9830

9. Dephospho-CoA nucleotidohydrolase, EC 3.6.1.9
   H2O + 3'-dephospho-CoA(2-) <=> 2 H(+) + AMP + D-pantetheine 4'-phosphate  (intracellular)
   Genes: D648_17700

10. (R)-4'-Phosphopantothenate:L-cysteine ligase, EC 6.3.2.5
   H(+) + diphosphate(3-) + AMP + N-[(R)-4-phosphonatopantothenoyl]-L-cysteinate <=> ATP + (R)-4'-phosphopantothenate + L-cysteine zwitterion  (intracellular)
   Genes: D648_3290

11. (R)-4'-Phosphopantothenate:L-cysteine ligase, EC 6.3.2.5
   (R)-4'-phosphopantothenate + L-cysteine zwitterion + CTP(3-) <=> H(+) + diphosphate(3-) + CMP + N-[(R)-4-phosphonatopantothenoyl]-L-cysteinate  (intracellular)
   Genes: D648_3290

12. ATP:pantothenate 4'-phosphotransferase, EC 2.7.1.33
   H(+) + N-[(R)-4-phosphonatopantothenoyl]-L-cysteinate + ADP <=> ATP + N-[(R)-pantothenoyl]-L-cysteinate  (intracellular)
   Genes: D648_2020

13. ATP:pantothenate 4'-phosphotransferase, EC 2.7.1.33
   H(+) + (R)-4'-phosphopantothenate + ADP <=> ATP + (R)-pantothenate  (intracellular)
   Genes: D648_2020

14. CoA:apo-[acyl-carrier-protein] pantetheinephosphotransferase, EC 2.7.8.-, 2.7.8.7
   CoA + apo-[acyl-carrier protein] <=> adenosine 3',5'-bisphosphate + holo-[acyl-carrier protein]  (intracellular)
   Genes: D648_3600